One subsystem of filtered-Reactions.tbl (DriesClose/Validation-PaRMMoSaHN), a genome-scale metabolic model of an organism or community that the file does not name: 8 reactions and 5 genes.

1. Glycolate:NAD+ oxidoreductase, EC 1.1.1.29
   NAD + Glycolate -> H+ + Glyoxalate + NADH  (cytosol)
   Genes: HFBJIN_08140
   KEGG R00717; MetaNetX MNXR100331

2. D-Glycerate:NAD+ 2-oxidoreductase, EC 1.1.1.29
   NAD + Glycerate <-> H+ + NADH + Hydroxypyruvate  (cytosol)
   Genes: HFBJIN_08140
   KEGG R01388; MetaNetX MNXR100325

3. ATP:(R)-glycerate 3-phosphotransferase, EC 2.7.1.31
   ATP + Glycerate -> H+ + ADP + 3-Phosphoglycerate  (cytosol)
   Genes: HFBJIN_22815
   KEGG R01514; MetaNetX MNXR100328

4. ATP:(R)-glycerate 2-phosphotransferase, EC 2.7.1.31
   ATP + Glycerate -> H+ + ADP + 2-Phospho-D-glycerate  (cytosol)
   Genes: HFBJIN_22815
   KEGG R08572; MetaNetX MNXR100329

5. Glycolate oxidase, EC 1.1.99.14
   Glycolate + Ubiquinone-8 -> Glyoxalate + Ubiquinol-8  (cytosol)
   Genes: HFBJIN_01675 or HFBJIN_14925

6. Glycolate:(FAD) 2-oxidoreductase, EC 1.1.99.14
   H+ + FAD + Glycolate -> Glyoxalate + FADH2  (cytosol)
   Genes: HFBJIN_01675 or HFBJIN_14925

7. 5,10-Methylenetetrahydrofolate:glycine hydroxymethyltransferase, EC 2.1.2.1
   H2O + Glycine + 5-10-Methylenetetrahydrofolate <-> L-Serine + Tetrahydrofolate  (cytosol)
   Genes: HFBJIN_09645
   KEGG R00945; MetaNetX MNXR100142

8. 5,10-methylenetetrahydromethanopterin:glycine hydroxymethyltransferase, EC 2.1.2.1
   L-Serine + H4MPT -> H2O + Glycine + 5,10-Methylenetetrahydromethanopterin  (cytosol)
   Genes: HFBJIN_09645

Subsystem: photorespiration III